One subsystem of Lactobacillus acetotolerans strain UBA5317 (Tjmoutinho/Lactobacillus), a genome-scale metabolic model of Lactobacillus acetotolerans: 6 reactions and 1 gene.
The model file names no subsystems; reactions are grouped by the subsystem or pathway that their identifiers have in BiGG, VMH, KEGG or MetaCyc, so a group may be only a fragment of its pathway.

- Acetyl-CoA + Hexanoyl-CoA <=> CoA + 3-Oxooctanoyl-CoA in the cytosol. Hexanoyl-CoA:acetyl-CoA C-acyltransferase (EC 2.3.1.16), encoded by 1600_._22_._peg_._106.
- Acetyl-CoA + Octanoyl-CoA <=> CoA + 3-Oxodecanoyl-CoA in the cytosol. Octanoyl-CoA:acetyl-CoA C-acyltransferase (EC 2.3.1.16), encoded by 1600_._22_._peg_._106.
- Acetyl-CoA + Myristoyl-CoA <=> CoA + 3-Oxopalmitoyl-CoA in the cytosol. myristoyl-CoA:acetylCoA C-myristoyltransferase (EC 2.3.1.155, 2.3.1.16), encoded by 1600_._22_._peg_._106.
- Acetyl-CoA + Decanoyl-CoA <=> CoA + 3-Oxododecanoyl-CoA in the cytosol. Decanoyl-CoA:acetyl-CoA C-acyltransferase (EC 2.3.1.16), encoded by 1600_._22_._peg_._106.
- Acetyl-CoA + Butyryl-CoA <=> CoA + 3-Oxohexanoyl-CoA in the cytosol. butanoyl-CoA:acetyl-CoA C-butanoyltransferase (EC 2.3.1.16, 2.3.1.9), encoded by 1600_._22_._peg_._106 or 1600_._22_._peg_._106.
- Acetyl-CoA + Lauroyl-CoA <=> CoA + 3-Oxotetradecanoyl-CoA in the cytosol. Lauroyl-CoA:acetyl-CoA C-acyltransferase (EC 2.3.1.16), encoded by 1600_._22_._peg_._106.

Subsystem: Fatty acid elongation